One subsystem of Lactobacillus rhamnosus strain 308 (Tjmoutinho/Lactobacillus), a genome-scale metabolic model of Lacticaseibacillus rhamnosus: 3 reactions and 2 genes.
The model file names no subsystems; reactions are grouped by the subsystem or pathway that their identifiers have in BiGG, VMH, KEGG or MetaCyc, so a group may be only a fragment of its pathway.

1. ATP:riboflavin 5'-phosphotransferase, EC 2.7.1.26
   ATP + Riboflavin <-> ADP + FMN + H+  (cytosol)
   Genes: 47715__SBML_DOTXSBML_DOT__peg_._17 and 47715__SBML_DOTXSBML_DOT__peg_._17

2. ATP:FMN adenylyltransferase, EC 2.7.7.2
   ATP + FMN -> PPi + FAD  (cytosol)
   Genes: 47715__SBML_DOTXSBML_DOT__peg_._17 and 47715__SBML_DOTXSBML_DOT__peg_._17

3. 2,5-Diamino-6-hydroxy-4-(5-phosphoribosylamino)-pyrimidine 2-aminohydrolase, EC 3.5.4.26
   H2O + H+ + 2,5-Diamino-6-(5'-phosphoribosylamino)-4-pyrimidineone -> NH3 + 5-Amino-6--5-phosphoribosylaminouracil  (cytosol)
   Genes: 47715__SBML_DOTXSBML_DOT__peg_._3073

Genes: 47715__SBML_DOTXSBML_DOT__peg_._17, 47715__SBML_DOTXSBML_DOT__peg_._3073

Subsystem: Riboflavin metabolism